One subsystem of AGORA2 Blautia torques ERR1204037, a genome-scale metabolic model of Blautia torques ERR1204037, version 2.01: 15 reactions.

- F1alpha + Water => Core 6 + D-Galactose in the extracellular space. Beta-galactosidase, mucin-type O-glycans, extracellular (EC 3.2.1.23), no gene assigned.
- Core 6 + Water => Tn antigen + N-acetyl-D-glucosamine in the extracellular space. N-acetylglucosaminidase, mucin-type O-glycans, extracellular (EC 3.2.1.49), no gene assigned.
- Tn antigen + Water => protein-linked serine or threonine residue (O-glycosylation site) + N-acetyl-D-galactosamine in the extracellular space. N-acetylgalactosaminidase, mucin-type O-glycans, extracellular (EC 3.2.1.49), no gene assigned.
- Core 8 + Water => Tn antigen + D-Galactose in the extracellular space. Beta-galactosidase, mucin-type O-glycans, extracellular (EC 3.2.1.23), no gene assigned.
- Core 5 + Water => Tn antigen + N-acetyl-D-galactosamine in the extracellular space. N-acetylgalactosaminidase, mucin-type O-glycans, extracellular (EC 3.2.1.49), no gene assigned.
- Core 7 + Water => Tn antigen + N-acetyl-D-galactosamine in the extracellular space. N-acetylgalactosaminidase, mucin-type O-glycans, extracellular (EC 3.2.1.49), no gene assigned.
- GlcNAc-alpha-1,4-Core 2 + Water => N-acetyl-D-glucosamine + Core 2 in the extracellular space. N-acetylglucosaminidase, mucin-type O-glycans, extracellular (EC 3.2.1.49), no gene assigned.
- Core 2 + Water => T antigen (core 1) + N-acetyl-D-glucosamine in the extracellular space. N-acetylglucosaminidase, mucin-type O-glycans, extracellular (EC 3.2.1.49), no gene assigned.
- T antigen (core 1) + Water => Tn antigen + D-Galactose in the extracellular space. Beta-galactosidase, mucin-type O-glycans, extracellular (EC 3.2.1.23), no gene assigned.
- GlcNAc-alpha-1,4-Core 1 + Water => T antigen (core 1) + N-acetyl-D-glucosamine in the extracellular space. N-acetylglucosaminidase, mucin-type O-glycans, extracellular (EC 3.2.1.49), no gene assigned.
- Core 4 + Water => N-acetyl-D-glucosamine + Core 3 in the extracellular space. N-acetylglucosaminidase, mucin-type O-glycans, extracellular (EC 3.2.1.49), no gene assigned.
- Core 3 + Water => Tn antigen + N-acetyl-D-glucosamine in the extracellular space. N-acetylglucosaminidase, mucin-type O-glycans, extracellular (EC 3.2.1.49), no gene assigned.
- Water + sialyl-Tn antigen => Tn antigen + N-acetylneuraminate in the extracellular space. Sialidase, mucin-type O-glycans, extracellular (EC 3.2.1.18), no gene assigned.
- disialyl-T antigen + Water => N-acetylneuraminate + sialyl-T antigen in the extracellular space. Sialidase, mucin-type O-glycans, extracellular (EC 3.2.1.18), no gene assigned.
- Water + sialyl-T antigen => T antigen (core 1) + N-acetylneuraminate in the extracellular space. Sialidase, mucin-type O-glycans, extracellular (EC 3.2.1.18), no gene assigned.

Subsystem: O-glycan degradation